1403335.5 (emmamglass/PATHGENN): Toluene degradation
Organism: Porphyromonas gingivalis 381
4 reactions and 2 genes.
The model file names no subsystems; reactions are grouped by the subsystem or pathway that their identifiers have in BiGG, VMH, KEGG or MetaCyc, so a group may be only a fragment of its pathway.
Gene identifiers with a prefix, such as thc:TCCBUS3UF1_17280, appear to be sequence matches in KEGG and can belong to other species.

1. Dienelactone Hydrolase, EC 3.1.1.45
   2-Chloro-5-methyl-cis-dienelactone + H2O <-> 2-Chloro-5-methylmaleylacetate + H+  (cytosol)
   Genes: thc:TCCBUS3UF1_17280

2. Dienelactone Hydrolase, EC 3.1.1.45
   3-Chloro-2-methylmaleylacetate + H+ -> 3-Chloro-2-methyldienelactone + H2O  (cytosol)
   Genes: thc:TCCBUS3UF1_17280

3. Toluene,NADPH:oxogen oxidoreductase (2-hydroxylating), EC 1.14.13.7
   Toluol + NADPH + O2 + H+ -> o-Cresol + H2O + NADP  (cytosol)
   Genes: agu:AS4_16410

4. o-Cresol,NADPH:oxogen oxidoreductase (2-hydroxylating), EC 1.14.13.7
   NADPH + O2 + H+ + o-Cresol -> 3-Methylcatechol + H2O + NADP  (cytosol)
   Genes: agu:AS4_16410

Genes: thc:TCCBUS3UF1_17280, agu:AS4_16410